Model Exported from COBRA Toolbox (emilpaulitz/PCM): MetaCyc:4-aminobutanoate degradation I
Organism: an organism or community that the file does not name
3 reactions.

1. succinate-semialdehyde:NAD+ oxidoreductase (R00713), EC 1.2.1.16, 1.2.1.24
   H2O, water + Succinate semialdehyde + NAD+ + 0.448197 prot_standard -> NADH + Succinate + H+, proton  (chloroplast)
   Note: Evidence and GPR from Uniprot or BRENDA

2. 4-aminobutanoate:2-oxoglutarate aminotransferase (R01648), EC 2.6.1.19
   alpha-Ketoglutarate, 2-Oxoglutarate + H+, proton + 4-Aminobutanoate + 0.448197 prot_standard -> Glutamate + Succinate semialdehyde  (chloroplast)
   Note: Evidence and GPR from Uniprot or BRENDA

3. 4-aminobutanoate:2-oxoglutarate aminotransferase (reversible) (R01648_REV), EC 2.6.1.19
   Glutamate + Succinate semialdehyde + 0.448197 prot_standard -> alpha-Ketoglutarate, 2-Oxoglutarate + H+, proton + 4-Aminobutanoate  (chloroplast)
   Note: Evidence and GPR from Uniprot or BRENDA